CoA synthesis in Bifidobacterium mongoliense DSM 21395
Subsystem of AGORA 1.03 Bifidobacterium mongoliense DSM 21395, a genome-scale metabolic model of Bifidobacterium mongoliense DSM 21395. It holds 9 reactions and 7 genes.

reaction | equation | compartment | EC | gene rule | PMID
ACPS1: acyl-carrier protein synthase | apoprotein + CoA -> acyl carrier protein + H+ + adenosine 3,5-bismonophosphate(4-) | cytosol | 2.7.8.7 | g.239961.CDS.990 | -
PNTK: Pantothenate Kinase | ATP + (R)-Pantothenate -> D-4-Phosphopantothenate + ADP + H+ | cytosol | 2.7.1.33 | g.239961.CDS.1810 | -
PPNCL3: Phosphopantothenate-Cysteine Ligase | D-4-Phosphopantothenate + ATP + L-cysteine -> N-((R)-4-Phosphopantothenoyl)-L-cysteine + AMP + H+ + Diphosphate | cytosol | 6.3.2, 6.3.2.5 | - | -
PPCDC: Phosphopantothenoylcysteine Decarboxylase | N-((R)-4-Phosphopantothenoyl)-L-cysteine + H+ -> CO2 + Pantetheine 4-phosphate | cytosol | 4.1.1.36 | - | -
PTPAT: Phosphopantetheine Adenylyltransferase (Ec 2.7.7.3) | ATP + H+ + Pantetheine 4-phosphate -> Dephospho-CoA + Diphosphate | cytosol | - | g.239961.CDS.557 | -
DPCOAK: Dephospho Coenzyme A Kinase | ATP + Dephospho-CoA -> ADP + CoA + H+ | cytosol | 2.7.1.24 | g.239961.CDS.586 | -
2DHPL: 2 dehydropantoate formaldehyde lyase 3 methyl 2 oxobutanoate forming | 2-Dehydropantoate <-> 3-methyl-2-oxobutanoate + formaldehyde | cytosol | - | g.239961.CDS.1533 | -
MOHMT: 3-methyl-2-oxobutanoate hydroxymethyltransferase | 3-methyl-2-oxobutanoate + H2O + 5,10-Methylenetetrahydrofolate -> 2-Dehydropantoate + 5,6,7,8-Tetrahydrofolate | cytosol | 2.1.2.11 | g.239961.CDS.1533 | -
DPRr: 2 dehydropantoate 2 reductase | 2-Dehydropantoate + H+ + NADPH <-> NADP+ + (R)-Pantoate | cytosol | - | g.239961.CDS.1176 or g.239961.CDS.931 or g.239961.CDS.931 | -

Genes: g.239961.CDS.1533, g.239961.CDS.990, g.239961.CDS.586, g.239961.CDS.1176, g.239961.CDS.931, g.239961.CDS.1810, g.239961.CDS.557